mycolyl-arabinogalactan-peptidoglycan complex biosynthesis in Enterobacter hormaechei
Subsystem of Enterobacter-Hormaechei (paromita98/RECONSTRUCTION-OF-GENOME-SCALE-METABOLIC-MODEL), a genome-scale metabolic model of Enterobacter hormaechei. It holds 3 reactions and 1 gene.

- UDP-glucose <=> UDP-galactose in the cytosol. UDPglucose 4-epimerase (EC 5.1.3.2), encoded by NZ_CP035385_1_1355897_1354884.
- UDP-N-acetylglucosamine <=> UDP-N-acetyl-D-galactosamine in the cytosol. UDP-N-acetyl-D-glucosamine 4-epimerase (EC 5.1.3.2), encoded by NZ_CP035385_1_1355897_1354884.
- dTDPglucose <=> dTDP-galactose in the cytosol. dTDPglucose 4-epimerase (EC 5.1.3.2), encoded by NZ_CP035385_1_1355897_1354884.